AGORA 1.03 Ralstonia sp. 5_7_47FAA: Glyoxylate and dicarboxylate metabolism
Organism: Ralstonia sp. 5_7_47FAA
20 reactions and 26 genes.

- (R)-3-hydroxybutanoyl-CoA(4-) + NADP+ <=> Acetoacetyl-CoA + H+ + NADPH in the cytosol. (R)-3-Hydroxybutanoyl-CoA:NADP+ oxidoreductase, encoded by 658664.3.peg.4096 or 658664.3.peg.4178.
- Formate + NAD+ => CO2 + NADH in the cytosol. Formate Dehydrogenase (EC 1.2.1.2), encoded by (658664.3.peg.3023 and 658664.3.peg.3026) or 658664.3.peg.4494 or (658664.3.peg.845 and 658664.3.peg.847).
- glycolaldehyde + H2O + NAD+ => glycolate + 2 H+ + NADH in the cytosol. Glycolaldehyde Dehydrogenase (EC 1.2.1.21), no gene assigned.
- glycolate + O2 => glyoxylate + Hydrogen peroxide in the cytosol. Glycolate oxidase (EC 1.1.3.15), encoded by 658664.3.peg.2765.
- 2 glyoxylate + H+ => 2-Hydroxy-3-oxopropanoate + CO2 in the cytosol. glyoxalate carboligase (EC 4.1.1.47), encoded by 658664.3.peg.1161.
- 3-hydroxypyruvate <=> 2-Hydroxy-3-oxopropanoate in the cytosol. hydroxypyruvate isomerase (EC 5.3.1.22), encoded by 658664.3.peg.1160 or 658664.3.peg.1800.
- 2-Hydroxy-3-oxopropanoate + H+ + NADH <=> D-glycerate + NAD+ in the cytosol. tartronate semialdehyde reductase (EC 1.1.1, 1.1.1.60), encoded by 658664.3.peg.2062 or 658664.3.peg.2967 or 658664.3.peg.772.
- H+ + L-tartrate <=> CO2 + D-glycerate in the cytosol. (R,R)-tartrate carboxy-lyase (D-glycerate-forming), encoded by 658664.3.peg.330 or 658664.3.peg.404 or 658664.3.peg.579.
- 2-Hydroxy-3-oxopropanoate + H+ + NADPH => D-glycerate + NADP+ in the cytosol. tartronate semialdehyde reductase, NADP, encoded by 658664.3.peg.2062 or 658664.3.peg.2967 or 658664.3.peg.772.
- glyoxylate + H2O + NAD+ => 2 H+ + NADH + oxalate(2-) in the cytosol. Glyoxylate Oxidase, encoded by 658664.3.peg.3040 or 658664.3.peg.3096 or 658664.3.peg.766.
- CoA + H+ + (S)-malate(2-) <=> Acetyl-CoA + glyoxylate + H2O in the cytosol. Glyoxylate synthase, reversible, encoded by 658664.3.peg.3648.
- glyoxylate + H+ + NADH => glycolate + NAD+ in the cytosol. Glycolate dehydrogenase (NAD) (EC 1.1.1.26, 1.1.1.29, 1.1.1.79), encoded by 658664.3.peg.2592.
- glycolate + Ubiquinone-8 => glyoxylate + Ubiquinol-8 in the cytosol. Glycolate oxidase, encoded by 658664.3.peg.2763 and 658664.3.peg.2764 and 658664.3.peg.2765.
- glyoxylate + H+ + NADPH => glycolate + NADP+ in the cytosol. Glycolate Dehydrogenase (NADP) (EC 1.1.1.79), encoded by 658664.3.peg.2592.
- glycolate + Menaquinone 8 => glyoxylate + Menaquinol 8 in the cytosol. Glycolate oxidase, encoded by 658664.3.peg.2763 and 658664.3.peg.2764 and 658664.3.peg.2765.
- 2-Demethylmenaquinone 8 + glycolate => 2-Demethylmenaquinol 8 + glyoxylate in the cytosol. Glycolate oxidase, encoded by 658664.3.peg.2763 and 658664.3.peg.2764 and 658664.3.peg.2765.
- Oxidized ferredoxin + 2 L-glutamate(1-) <=> 2-Oxoglutarate + Reduced ferredoxin + L-glutamine in the cytosol. glu-L[c]:ferredoxin oxidoreductase (transaminating), encoded by 658664.3.peg.2734.
- 2-phosphonatoglycolate(3-) + H2O => glycolate + phosphate in the cytosol. Phosphoglycolate Phosphatase (EC 3.1.3.18), encoded by 658664.3.peg.4477.
- NAD+ + L-tartrate <=> H+ + NADH + Oxaloglycolate in the cytosol. tartrate dehydrogenase (EC 1.1.1.93), encoded by 658664.3.peg.330 or 658664.3.peg.404 or 658664.3.peg.579.
- NAD+ + meso-Tartrate <=> H+ + NADH + Oxaloglycolate in the cytosol. meso-Tartaric acid:NAD+ oxidoreductase (EC 1.1.1.93), encoded by 658664.3.peg.330 or 658664.3.peg.404 or 658664.3.peg.579.